# Cardiolipin Biosynthesis CL(14:1(9Z)/16:1(9Z)/16:1(11Z)/26:1(9Z)) (PW011199)

Organism: Saccharomyces cerevisiae S288C
Source: YMDB

## Reactions of these enzymes among the pathway's metabolites
1. PA(14:1(9Z)/16:1(9Z)) + Hydrogen Ion + Cytidine triphosphate => Pyrophosphate + CDP-DG(14:1(9Z)/16:1(9Z)); enzyme: Phosphatidate cytidylyltransferase (CDS1), Phosphatidate cytidylyltransferase, mitochondrial (TAM41)
2. CDP-DG(14:1(9Z)/16:1(9Z)) + Glycerol 3-phosphate => PGP(14:1(9Z)/16:1(9Z)) + Hydrogen Ion + Cytidine monophosphate; enzyme: CDP-diacylglycerol--glycerol-3-phosphate 3-phosphatidyltransferase (PGS1)
3. PGP(14:1(9Z)/16:1(9Z)) + Water => Phosphate + PG(14:1(9Z)/16:1(9Z)); enzyme: Phosphatidylglycerophosphatase GEP4, mitochondrial (GEP4)
4. PG(14:1(9Z)/16:1(9Z)) + CDP-DG(16:1(11Z)/26:1(9Z)) => Cytidine monophosphate + Hydrogen Ion + CL(14:1(9Z)/16:1(9Z)/16:1(11Z)/26:1(9Z)); enzyme: Cardiolipin synthase (CRD1)
5. CL(14:1(9Z)/16:1(9Z)/16:1(11Z)/26:1(9Z)) => 1-MLCL(0:0/16:0/16:0/16:0); enzyme: Cld1p (N1P9W4)
6. 2-MLCL(16:0/16:0/16:0/0:0) => CL(14:1(9Z)/16:1(9Z)/16:1(11Z)/26:1(9Z)); enzyme: Taz1p (N1NWI7)

## Proteins
Probable 1-acyl-sn-glycerol-3-phosphate acyltransferase (SLC1, YDL052C, P33333); Glycerol-3-phosphate O-acyltransferase 1 (GPT1, YBL011W, P32784); Glycerol-3-phosphate O-acyltransferase 2 (GPT2, YKR067W, P36148); Lysophospholipid acyltransferase (ALE1, YOR175C, Q08548); CDP-diacylglycerol--glycerol-3-phosphate 3-phosphatidyltransferase (PGS1, YCL004W, P25578); Phosphatidate cytidylyltransferase (CDS1, YBR029C, P38221); Cardiolipin synthase (CRD1, YDL142C, Q07560); Lipase 5 (TGL5, YOR081C, Q12043); Lipase 4 (TGL4, YKR089C, P36165); Phosphatidylglycerophosphatase GEP4, mitochondrial (GEP4, YHR100C, P38812); Taz1p (N1NWI7); Cld1p (N1P9W4); Mitochondrial distribution and morphology protein 35 (MDM35, YKL053C-A, O60200); Mitochondrial distribution and morphology protein 10 (MDM10, YAL010C, P18409); Maintenance of mitochondrial morphology protein 1 (MMM1, YLL006W, P41800); Mitochondrial distribution and morphology protein 34 (MDM34, YGL219C, P53083); Phosphatidate cytidylyltransferase, mitochondrial (TAM41, YGR046W, P53230); Protein UPS1, mitochondrial (UPS1, YLR193C, Q05776); Lysophosphatidic acid:oleoyl-CoA acyltransferase 1 (LOA1, YPR139C, Q06508); Mitochondrial distribution and morphology protein 12 (MDM12, YOL009C, Q92328)

## Metabolites
Coenzyme A; Glycerol 3-phosphate; Pyrophosphate; LPA(16:0/0:0); Cytidine triphosphate; Palmityl-CoA; Dihydroxyacetone phosphate; Cytidine monophosphate; NADPH; NADP; hexadec-2-enoyl-CoA; palmitoyl-CoA; hydron; water; phosphate; PA(16:0/16:1(9Z)); CL(14:1(9Z)/16:1(9Z)/16:1(11Z)/26:1(9Z)); 1-MLCL(0:0/16:0/16:0/16:0); 2-MLCL(16:0/16:0/16:0/0:0); CDP-DG(14:1(9Z)/16:1(9Z)); CDP-DG(16:1(11Z)/26:1(9Z)); PA(14:1(9Z)/16:1(9Z)); PGP(14:1(9Z)/16:1(9Z)); PG(14:1(9Z)/16:1(9Z)); Glycerone phosphate